Aminobenzoate degradation in Cyanothece sp. (strain ATCC 51142)
Subsystem of Path2Models BMID000000140789, a genome-scale metabolic model of Cyanothece sp. (strain ATCC 51142). It holds 6 reactions and 4 genes.
The model assigns no subsystems; reactions are grouped by the KEGG pathway of their KEGG reaction, so a group may be only a fragment of its pathway. Arrows are two-way because the pipeline did not curate directions.

1. 4-Nitrophenyl phosphate phosphohydrolase (MNXR6332_i), EC 3.1.3.1, 3.1.3.2, 3.1.3.41
   H2O + 4-nitrophenyl phosphate <=> H(+) + 4-nitrophenolate + phosphate  (intracellular)
   Genes: cce_3495 or cce_4374

2. R07697 (MNXR17476_i), EC 1.14.-.-
   boric acid + phenol <=> phenylboronic acid + dioxygen  (intracellular)
   Genes: cce_1024

3. R05265 (MNXR15996_i), EC 1.14.-.-
   3 H(+) + 2-hydroxy-4-nitrophenolate + dioxygen <=> nitrite + H2O + benzene-1,2,4-triol  (intracellular)
   Genes: cce_1024

4. nitrobenzene 1,2-dioxygenase (MNXR17485_i), EC 1.14.-.-
   H(+) + dioxygen + nitrobenzene <=> nitrite + catechol  (intracellular)
   Genes: cce_1024

5. aniline dioxygenase (MNXR17479_i), EC 1.14.-.-
   dioxygen + aniline <=> NH4(+) + catechol  (intracellular)
   Genes: cce_1024

6. Benzoyl phosphate phosphohydrolase (MNXR59251_i), EC 3.6.1.7
   H2O + Benzoyl phosphate <=> 2 H(+) + benzoate + phosphate  (intracellular)
   Genes: cce_4160